Aliivibrio_salmonicida_A_A32_bc76__testmultiplegenomes_RAST_fbamodel_SEED_model (TheMEMOLab/SalmonMicrobialGenomeAtlas_SMGA): Pyrimidine metabolism
Organism: Aliivibrio salmonicida
64 reactions and 37 genes.
The model file names no subsystems; reactions are grouped by the subsystem or pathway that their identifiers have in BiGG, VMH, KEGG or MetaCyc, so a group may be only a fragment of its pathway.

reaction | equation | compartment | EC | gene rule | PMID
rxn00364_c0: ATP:CMP phosphotransferase | ATP + CMP + H+ ⇌ ADP + CDP | cytosol_0 | 2.7.4.14, 2.7.4.25 | Aliivibrio_salmonicida_A_A32_bc76__testmultiplegenomes.RAST.CDS.2021 | -
rxn06076_c0: 2'-Deoxycytidine diphosphate:oxidized-thioredoxin 2'-oxidoreductase | CDP + trdrd → H2O + dCDP + trdox | cytosol_0 | 1.17.4.1 | Aliivibrio_salmonicida_A_A32_bc76__testmultiplegenomes.RAST.CDS.1555 or Aliivibrio_salmonicida_A_A32_bc76__testmultiplegenomes.RAST.CDS.1554 | -
rxn01673_c0: ATP dCDP phosphotransferase | ATP + dCDP ⇌ ADP + dCTP | cytosol_0 | 2.7.4.6 | Aliivibrio_salmonicida_A_A32_bc76__testmultiplegenomes.RAST.CDS.615 | -
rxn01705_c0: dCTP:cytidine 5'-phosphotransferase | dCTP + Cytidine ⇌ CMP + H+ + dCDP | cytosol_0 | 2.7.1.48 | Aliivibrio_salmonicida_A_A32_bc76__testmultiplegenomes.RAST.CDS.2012 | -
rxn01219_c0: ATP dCMP phosphotransferase | ATP + H+ + dCMP ⇌ ADP + dCDP | cytosol_0 | 2.7.4.14, 2.7.4.25 | Aliivibrio_salmonicida_A_A32_bc76__testmultiplegenomes.RAST.CDS.2021 | -
rxn01674_c0: dCTP:uridine 5'-phosphotransferase | Uridine + dCTP ⇌ H+ + UMP + dCDP | cytosol_0 | 2.7.1.48 | Aliivibrio_salmonicida_A_A32_bc76__testmultiplegenomes.RAST.CDS.2012 | -
rxn01129_c0: dATP:uridine 5'-phosphotransferase | dATP + Uridine ⇌ H+ + UMP + dADP | cytosol_0 | 2.7.1.48 | Aliivibrio_salmonicida_A_A32_bc76__testmultiplegenomes.RAST.CDS.2012 | -
rxn00708_c0: Uridine 5'-monophosphate phosphohydrolase | H2O + UMP → Phosphate + Uridine | cytosol_0 | 3.1.3.5 | (Aliivibrio_salmonicida_A_A32_bc76__testmultiplegenomes.RAST.CDS.2343 or Aliivibrio_salmonicida_A_A32_bc76__testmultiplegenomes.RAST.CDS.45) or (Aliivibrio_salmonicida_A_A32_bc76__testmultiplegenomes.RAST.CDS.1096 or Aliivibrio_salmonicida_A_A32_bc76__testmultiplegenomes.RAST.CDS.1097 or Aliivibrio_salmonicida_A_A32_bc76__testmultiplegenomes.RAST.CDS.3546 or Aliivibrio_salmonicida_A_A32_bc76__testmultiplegenomes.RAST.CDS.787) or Aliivibrio_salmonicida_A_A32_bc76__testmultiplegenomes.RAST.CDS.2343 | -
rxn01516_c0: dTTP:uridine 5'-phosphotransferase | Uridine + TTP → H+ + UMP + dTDP | cytosol_0 | 2.7.1.48 | Aliivibrio_salmonicida_A_A32_bc76__testmultiplegenomes.RAST.CDS.2012 | -
rxn01370_c0: dGTP:uridine 5'-phosphotransferase | dGTP + Uridine ⇌ H+ + UMP + dGDP | cytosol_0 | 2.7.1.48 | Aliivibrio_salmonicida_A_A32_bc76__testmultiplegenomes.RAST.CDS.2012 | -
rxn00119_c0: ATP UMP phosphotransferase | ATP + H+ + UMP ⇌ ADP + UDP | cytosol_0 | 2.7.4.14, 2.7.4.22, 2.7.4.4 | Aliivibrio_salmonicida_A_A32_bc76__testmultiplegenomes.RAST.CDS.2247 | -
rxn01679_c0: dUTP:uridine 5'-phosphotransferase | Uridine + dUTP ⇌ H+ + UMP + dUDP | cytosol_0 | 2.7.1.48 | Aliivibrio_salmonicida_A_A32_bc76__testmultiplegenomes.RAST.CDS.2012 | -
rxn00715_c0: ITP:uridine 5'-phosphotransferase | ITP + Uridine ⇌ H+ + IDP + UMP | cytosol_0 | 2.7.1.48 | Aliivibrio_salmonicida_A_A32_bc76__testmultiplegenomes.RAST.CDS.2012 | -
rxn00707_c0: ITP:cytidine 5'-phosphotransferase | ITP + Cytidine ⇌ CMP + H+ + IDP | cytosol_0 | 2.7.1.48 | Aliivibrio_salmonicida_A_A32_bc76__testmultiplegenomes.RAST.CDS.2012 | -
rxn01706_c0: dUTP:cytidine 5'-phosphotransferase | dUTP + Cytidine ⇌ CMP + H+ + dUDP | cytosol_0 | 2.7.1.48 | Aliivibrio_salmonicida_A_A32_bc76__testmultiplegenomes.RAST.CDS.2012 | -
rxn01678_c0: ATP dUDP phosphotransferase | ATP + dUDP ⇌ ADP + dUTP | cytosol_0 | 2.7.4.6 | Aliivibrio_salmonicida_A_A32_bc76__testmultiplegenomes.RAST.CDS.615 | -
rxn01517_c0: ATP dUMP phosphotransferase | ATP + H+ + dUMP ⇌ ADP + dUDP | cytosol_0 | 2.7.4.4, 2.7.4.9 | Aliivibrio_salmonicida_A_A32_bc76__testmultiplegenomes.RAST.CDS.1994 | -
rxn01510_c0: dGTP:cytidine 5'-phosphotransferase | dGTP + Cytidine ⇌ CMP + H+ + dGDP | cytosol_0 | 2.7.1.48 | Aliivibrio_salmonicida_A_A32_bc76__testmultiplegenomes.RAST.CDS.2012 | -
rxn01512_c0: ATP dTDP phosphotransferase | ATP + dTDP ⇌ ADP + TTP | cytosol_0 | 2.7.4.6 | Aliivibrio_salmonicida_A_A32_bc76__testmultiplegenomes.RAST.CDS.615 | -
rxn01515_c0: dTTP:cytidine 5'-phosphotransferase | TTP + Cytidine → CMP + H+ + dTDP | cytosol_0 | 2.7.1.48 | Aliivibrio_salmonicida_A_A32_bc76__testmultiplegenomes.RAST.CDS.2012 | -
rxn01513_c0: ATP:dTMP phosphotransferase | ATP + H+ + dTMP ⇌ ADP + dTDP | cytosol_0 | 2.7.4.12, 2.7.4.13, 2.7.4.9 | Aliivibrio_salmonicida_A_A32_bc76__testmultiplegenomes.RAST.CDS.1994 | -
rxn00712_c0: UTP:uridine 5'-phosphotransferase | UTP + Uridine → UDP + H+ + UMP | cytosol_0 | 2.7.1.48 | Aliivibrio_salmonicida_A_A32_bc76__testmultiplegenomes.RAST.CDS.2012 | -
rxn01366_c0: Uridine phosphate alpha D ribosyltransferase | Phosphate + Uridine ⇌ Uracil + Ribose 1-phosphate | cytosol_0 | 2.4.2.2, 2.4.2.3 | Aliivibrio_salmonicida_A_A32_bc76__testmultiplegenomes.RAST.CDS.1083 | -
rxn00711_c0: UMP diphosphate phospho alpha D ribosyltransferase | Uracil + PRPP → PPi + H+ + UMP | cytosol_0 | 2.4.2.9 | Aliivibrio_salmonicida_A_A32_bc76__testmultiplegenomes.RAST.CDS.2214 | -
rxn01799_c0: deoxyuridine:orthophosphate 2-deoxy-D-ribosyltransferase | Phosphate + Deoxyuridine ⇌ Uracil + deoxyribose-1-phosphate | cytosol_0 | 2.4.2.1, 2.4.2.23, 2.4.2.3 | Aliivibrio_salmonicida_A_A32_bc76__testmultiplegenomes.RAST.CDS.3539 or Aliivibrio_salmonicida_A_A32_bc76__testmultiplegenomes.RAST.CDS.506 | -
rxn01146_c0: thymidine phosphate deoxy alpha D ribosyltransferase | Phosphate + Thymidine ⇌ Thymine + deoxyribose-1-phosphate | cytosol_0 | 2.4.2.2, 2.4.2.4 | Aliivibrio_salmonicida_A_A32_bc76__testmultiplegenomes.RAST.CDS.504 | -
rxn00713_c0: GTP:uridine 5'-phosphotransferase | GTP + Uridine → GDP + H+ + UMP | cytosol_0 | 2.7.1.48 | Aliivibrio_salmonicida_A_A32_bc76__testmultiplegenomes.RAST.CDS.2012 | -
rxn00709_c0: ATP:uridine 5'-phosphotransferase | ATP + Uridine → ADP + H+ + UMP | cytosol_0 | 2.7.1.48 | Aliivibrio_salmonicida_A_A32_bc76__testmultiplegenomes.RAST.CDS.2012 | -
rxn01128_c0: dATP:cytidine 5'-phosphotransferase | dATP + Cytidine ⇌ CMP + H+ + dADP | cytosol_0 | 2.7.1.48 | Aliivibrio_salmonicida_A_A32_bc76__testmultiplegenomes.RAST.CDS.2012 | -
rxn00409_c0: ATP CDP phosphotransferase | ATP + CDP ⇌ ADP + CTP | cytosol_0 | 2.7.4.6 | Aliivibrio_salmonicida_A_A32_bc76__testmultiplegenomes.RAST.CDS.615 | -
rxn05235_c0: 2 Deoxyuridine 5 triphosphate oxydized thioredoxin 2 oxidoreductase | CTP + trdrd → H2O + dCTP + trdox | cytosol_0 | 1.17.4.2 | Aliivibrio_salmonicida_A_A32_bc76__testmultiplegenomes.RAST.CDS.2886 | -
rxn00367_c0: CTP diphosphohydrolase diphosphate forming | H2O + CTP → PPi + CMP + 2 H+ | cytosol_0 | 3.6.1.-, 3.6.1.65, 3.6.1.8 | Aliivibrio_salmonicida_A_A32_bc76__testmultiplegenomes.RAST.CDS.2350 | -
rxn00107_c0: ATP 2 deoxy 5 hydroxymethylcytidine 5 diphosphate phosphotransferase | ATP + 2'-Deoxy-5-hydroxymethylcytidine-5'-diphosphate → ADP + 2'-Deoxy-5-hydroxymethylcytidine-5'-triphosphate | cytosol_0 | 2.7.4.6 | Aliivibrio_salmonicida_A_A32_bc76__testmultiplegenomes.RAST.CDS.615 | -
rxn01218_c0: 2'-Deoxycytidine 5'-monophosphate phosphohydrolase | H2O + dCMP → Phosphate + Deoxycytidine | cytosol_0 | 3.1.3.-, 3.1.3.5 | Aliivibrio_salmonicida_A_A32_bc76__testmultiplegenomes.RAST.CDS.2343 or (Aliivibrio_salmonicida_A_A32_bc76__testmultiplegenomes.RAST.CDS.787 or Aliivibrio_salmonicida_A_A32_bc76__testmultiplegenomes.RAST.CDS.3546 or Aliivibrio_salmonicida_A_A32_bc76__testmultiplegenomes.RAST.CDS.1097 or Aliivibrio_salmonicida_A_A32_bc76__testmultiplegenomes.RAST.CDS.1096) or (Aliivibrio_salmonicida_A_A32_bc76__testmultiplegenomes.RAST.CDS.45 or Aliivibrio_salmonicida_A_A32_bc76__testmultiplegenomes.RAST.CDS.2343) | -
rxn01800_c0: Deoxycytidine aminohydrolase | H2O + H+ + Deoxycytidine → NH3 + Deoxyuridine | cytosol_0 | 3.5.4.14, 3.5.4.5 | Aliivibrio_salmonicida_A_A32_bc76__testmultiplegenomes.RAST.CDS.1139 | -
rxn01518_c0: ATP:deoxyuridine 5'-phosphotransferase | ATP + Deoxyuridine → ADP + H+ + dUMP | cytosol_0 | 2.7.1.21 | Aliivibrio_salmonicida_A_A32_bc76__testmultiplegenomes.RAST.CDS.980 | -
rxn01521_c0: 2 Deoxyuridine 5 monophosphate phosphohydrolase | H2O + dUMP → Phosphate + Deoxyuridine | cytosol_0 | 3.1.3.5 | Aliivibrio_salmonicida_A_A32_bc76__testmultiplegenomes.RAST.CDS.2343 or Aliivibrio_salmonicida_A_A32_bc76__testmultiplegenomes.RAST.CDS.2343 or (Aliivibrio_salmonicida_A_A32_bc76__testmultiplegenomes.RAST.CDS.1097 or Aliivibrio_salmonicida_A_A32_bc76__testmultiplegenomes.RAST.CDS.1096 or Aliivibrio_salmonicida_A_A32_bc76__testmultiplegenomes.RAST.CDS.3546 or Aliivibrio_salmonicida_A_A32_bc76__testmultiplegenomes.RAST.CDS.787) or (Aliivibrio_salmonicida_A_A32_bc76__testmultiplegenomes.RAST.CDS.2343 or Aliivibrio_salmonicida_A_A32_bc76__testmultiplegenomes.RAST.CDS.45) | -
rxn01520_c0: 5,10-Methylenetetrahydrofolate:dUMP C-methyltransferase | 5-10-Methylenetetrahydrofolate + dUMP → dTMP + Dihydrofolate | cytosol_0 | 2.1.1.45 | Aliivibrio_salmonicida_A_A32_bc76__testmultiplegenomes.RAST.CDS.453 | -
rxn01145_c0: Thymidylate 5'-phosphohydrolase | H2O + dTMP → Phosphate + Thymidine | cytosol_0 | 3.1.3.35, 3.1.3.5 | (Aliivibrio_salmonicida_A_A32_bc76__testmultiplegenomes.RAST.CDS.2343 or Aliivibrio_salmonicida_A_A32_bc76__testmultiplegenomes.RAST.CDS.45) or (Aliivibrio_salmonicida_A_A32_bc76__testmultiplegenomes.RAST.CDS.787 or Aliivibrio_salmonicida_A_A32_bc76__testmultiplegenomes.RAST.CDS.1096 or Aliivibrio_salmonicida_A_A32_bc76__testmultiplegenomes.RAST.CDS.1097 or Aliivibrio_salmonicida_A_A32_bc76__testmultiplegenomes.RAST.CDS.3546) or Aliivibrio_salmonicida_A_A32_bc76__testmultiplegenomes.RAST.CDS.2343 | -
rxn01143_c0: ATP:thymidine 5'-phosphotransferase | ATP + Thymidine → ADP + H+ + dTMP | cytosol_0 | 2.7.1.21 | Aliivibrio_salmonicida_A_A32_bc76__testmultiplegenomes.RAST.CDS.980 | -
rxn00212_c0: UDP glucose glucophosphohydrolase | H2O + UDP-glucose → 2 H+ + Glucose-1-phosphate + UMP | cytosol_0 | 3.6.1.45, 3.6.1.8, 3.6.1.9 | Aliivibrio_salmonicida_A_A32_bc76__testmultiplegenomes.RAST.CDS.787 | -
rxn01217_c0: dCMP aminohydrolase | H2O + H+ + dCMP → NH3 + dUMP | cytosol_0 | 3.5.4.12 | Aliivibrio_salmonicida_A_A32_bc76__testmultiplegenomes.RAST.CDS.4190 | -
rxn01362_c0: Orotidine 5 phosphate diphosphate phospho alpha D ribosyl transferase | PRPP + Orotate → PPi + H+ + Orotidylic acid | cytosol_0 | 2.4.2.10 | Aliivibrio_salmonicida_A_A32_bc76__testmultiplegenomes.RAST.CDS.102 | -
rxn00710_c0: orotidine 5 phosphate carboxy lyase UMP forming | H+ + Orotidylic acid → CO2 + UMP | cytosol_0 | 4.1.1.23 | Aliivibrio_salmonicida_A_A32_bc76__testmultiplegenomes.RAST.CDS.2015 | -
rxn01465_c0: (S)-Dihydroorotate amidohydrolase | H2O + S-Dihydroorotate ⇌ H+ + N-Carbamoyl-L-aspartate | cytosol_0 | 3.5.2.3 | Aliivibrio_salmonicida_A_A32_bc76__testmultiplegenomes.RAST.CDS.3526 | -
rxn02762_c0: 2',3'-Cyclic CMP 3'-nucleotidohydrolase | H2O + 2',3'-Cyclic CMP → H+ + 3'-CMP | cytosol_0 | 3.1.4.16 | Aliivibrio_salmonicida_A_A32_bc76__testmultiplegenomes.RAST.CDS.1096 or Aliivibrio_salmonicida_A_A32_bc76__testmultiplegenomes.RAST.CDS.1097 or Aliivibrio_salmonicida_A_A32_bc76__testmultiplegenomes.RAST.CDS.295 | -
rxn00363_c0: Cytidine-5'-monophosphate phosphohydrolase | H2O + CMP → Phosphate + Cytidine | cytosol_0 | 3.1.3.5, 3.1.3.91 | (Aliivibrio_salmonicida_A_A32_bc76__testmultiplegenomes.RAST.CDS.2343 or Aliivibrio_salmonicida_A_A32_bc76__testmultiplegenomes.RAST.CDS.45) or (Aliivibrio_salmonicida_A_A32_bc76__testmultiplegenomes.RAST.CDS.3546 or Aliivibrio_salmonicida_A_A32_bc76__testmultiplegenomes.RAST.CDS.1096 or Aliivibrio_salmonicida_A_A32_bc76__testmultiplegenomes.RAST.CDS.1097 or Aliivibrio_salmonicida_A_A32_bc76__testmultiplegenomes.RAST.CDS.787) or Aliivibrio_salmonicida_A_A32_bc76__testmultiplegenomes.RAST.CDS.2343 | -
rxn00369_c0: GTP:cytidine 5'-phosphotransferase | GTP + Cytidine → GDP + CMP + H+ | cytosol_0 | 2.7.1.-, 2.7.1.48 | Aliivibrio_salmonicida_A_A32_bc76__testmultiplegenomes.RAST.CDS.2012 | -
rxn00365_c0: ATP:cytidine 5'-phosphotransferase | ATP + Cytidine → ADP + CMP + H+ | cytosol_0 | 2.7.1.-, 2.7.1.213, 2.7.1.48 | Aliivibrio_salmonicida_A_A32_bc76__testmultiplegenomes.RAST.CDS.2012 | -
rxn00368_c0: UTP:cytidine 5'-phosphotransferase | UTP + Cytidine → UDP + CMP + H+ | cytosol_0 | 2.7.1.48 | Aliivibrio_salmonicida_A_A32_bc76__testmultiplegenomes.RAST.CDS.2012 | -
rxn01368_c0: Cytidine aminohydrolase | H2O + H+ + Cytidine → NH3 + Uridine | cytosol_0 | 3.5.4.5 | Aliivibrio_salmonicida_A_A32_bc76__testmultiplegenomes.RAST.CDS.1139 | -
rxn02522_c0: 2',3'-Cyclic UMP 3'-nucleotidohydrolase | H2O + 2',3'-Cyclic UMP → H+ + 3'-UMP | cytosol_0 | 3.1.4.16 | Aliivibrio_salmonicida_A_A32_bc76__testmultiplegenomes.RAST.CDS.1097 or Aliivibrio_salmonicida_A_A32_bc76__testmultiplegenomes.RAST.CDS.1096 or Aliivibrio_salmonicida_A_A32_bc76__testmultiplegenomes.RAST.CDS.295 | -
rxn01025_c0: 5-Methylcytosine aminohydrolase | H2O + H+ + 5-Methylcytosine → NH3 + Thymine | cytosol_0 | 3.5.4.1 | Aliivibrio_salmonicida_A_A32_bc76__testmultiplegenomes.RAST.CDS.514 | -
rxn00414_c0: hydrogen carbonate L glutamine amido ligase ADP forming carbamate phosphorylating | H2O + 2 ATP + L-Glutamine + H2CO3 → 2 ADP + Phosphate + L-Glutamate + 2 H+ + Carbamoylphosphate | cytosol_0 | 6.3.5.5 | Aliivibrio_salmonicida_A_A32_bc76__testmultiplegenomes.RAST.CDS.467 and Aliivibrio_salmonicida_A_A32_bc76__testmultiplegenomes.RAST.CDS.466 | -
rxn01018_c0: Carbamoyl-phosphate:L-aspartate carbamoyltransferase | L-Aspartate + Carbamoylphosphate → Phosphate + H+ + N-Carbamoyl-L-aspartate | cytosol_0 | 2.1.3.2 | Aliivibrio_salmonicida_A_A32_bc76__testmultiplegenomes.RAST.CDS.390 or Aliivibrio_salmonicida_A_A32_bc76__testmultiplegenomes.RAST.CDS.389 | -
rxn00362_c0: Cytidine 5 monophosphate phosphoribohydrolase | H2O + CMP ⇌ ribose-5-phosphate + Cytosine | cytosol_0 | 3.2.2.10 | Aliivibrio_salmonicida_A_A32_bc76__testmultiplegenomes.RAST.CDS.581 or Aliivibrio_salmonicida_A_A32_bc76__testmultiplegenomes.RAST.CDS.582 | -
rxn00717_c0: Cytosine aminohydrolase | H2O + H+ + Cytosine → NH3 + Uracil | cytosol_0 | 3.5.4.1 | Aliivibrio_salmonicida_A_A32_bc76__testmultiplegenomes.RAST.CDS.514 | -
rxn06075_c0: 2 Deoxyuridine 5 diphosphate oxidized thioredoxin 2 oxidoreductase | UDP + trdrd → H2O + dUDP + trdox | cytosol_0 | 1.17.4.1 | Aliivibrio_salmonicida_A_A32_bc76__testmultiplegenomes.RAST.CDS.1555 or Aliivibrio_salmonicida_A_A32_bc76__testmultiplegenomes.RAST.CDS.1554 | -
rxn05289_c0: NADPH oxidized thioredoxin oxidoreductase | NADP + trdrd → NADPH + H+ + trdox | cytosol_0 | 1.6.4.5, 1.8.1.9 | Aliivibrio_salmonicida_A_A32_bc76__testmultiplegenomes.RAST.CDS.1900 | -
rxn00117_c0: ATP UDP phosphotransferase | ATP + UDP ⇌ ADP + UTP | cytosol_0 | 2.7.4.6 | Aliivibrio_salmonicida_A_A32_bc76__testmultiplegenomes.RAST.CDS.615 | -
rxn00463_c0: Uridine triphosphate pyrophosphohydrolase | H2O + UTP → PPi + 2 H+ + UMP | cytosol_0 | 3.6.1.19, 3.6.1.8 | Aliivibrio_salmonicida_A_A32_bc76__testmultiplegenomes.RAST.CDS.2350 | -
rxn00412_c0: UTP L glutamine amido ligase ADP forming | H2O + ATP + L-Glutamine + UTP → ADP + Phosphate + L-Glutamate + CTP + 2 H+ | cytosol_0 | 6.3.4.2 | Aliivibrio_salmonicida_A_A32_bc76__testmultiplegenomes.RAST.CDS.2349 | -
rxn05236_c0: 2 Deoxyuridine 5 triphosphate oxydized thioredoxin 2 oxidoreductase | UTP + trdrd → H2O + dUTP + trdox | cytosol_0 | 1.17.4.2 | Aliivibrio_salmonicida_A_A32_bc76__testmultiplegenomes.RAST.CDS.2886 | -
rxn00410_c0: UTP:ammonia ligase(ADP-forming) | ATP + NH3 + UTP → ADP + Phosphate + CTP + 2 H+ | cytosol_0 | 6.3.4.2 | Aliivibrio_salmonicida_A_A32_bc76__testmultiplegenomes.RAST.CDS.2349 | -